Glycine, serine, alanine, and threonine metabolism in Homo sapiens
Subsystem of Block_7_Print_Model (tkn-tub/bioelectrodynamics), a genome-scale metabolic model of Homo sapiens. It holds 3 reactions.
The model file names no subsystems; reactions are grouped by the subsystem or pathway that their identifiers have in BiGG, VMH, KEGG or MetaCyc, so a group may be only a fragment of its pathway.

- Acetyl Coenzyme A + L-Homoserine → Acetylhomoserine + CoA + H+ in the mitochondrion. Acetylation of Homoserine, no gene assigned.
- Acetyl Coenzyme A + Glycine → Acetyl-Glycine + CoA + H+ in the mitochondrion. Acetylation of Glycine, no gene assigned.
- Acetyl Coenzyme A + L-Threonine → Acetyl-Threonine + CoA + H+ in the mitochondrion. Acetylation of Threonine, no gene assigned.